AGORA2 Escherichia coli P0302293 10: Aminosugar metabolism
Organism: Escherichia coli P0302293 10
13 reactions and 12 genes.

1. N-Acetylneuraminate lyase (ACNML), EC 4.1.3.3
   N-acetylneuraminate => N-acetyl-D-mannosamine + Pyruvate  (cytosol)
   Genes: ECP030229310_RS20090

2. N-Acetyl-D-Mannosamine Kinase (AMANK), EC 2.7.1.60
   N-acetyl-D-mannosamine + ATP => N-acetyl-D-mannosamine 6-phosphate(2-) + ADP + H+  (cytosol)
   Genes: ECP030229310_RS20075

3. N-acetylmannosamine 6-phosphate epimerase (AMANAPEr), EC 5.1.3.9
   N-acetyl-D-mannosamine 6-phosphate(2-) <=> N-acetyl-D-glucosamine 6-phosphate(2-)  (cytosol)
   Genes: ECP030229310_RS20080

4. N-Acetylglucosamine-6-Phosphate Deacetylase (AGDC), EC 3.5.1.25
   N-acetyl-D-glucosamine 6-phosphate(2-) + H2O => Acetate + D-Glucosamine 6-phosphate  (cytosol)
   Genes: ECP030229310_RS06045

5. Glucosamine-6-Phosphate Deaminase (G6PDA), EC 3.5.99.6
   D-Glucosamine 6-phosphate + H2O => D-Fructose 6-phosphate + Ammonium  (cytosol)
   Genes: ECP030229310_RS06050

6. Glutamine-Fructose-6-Phosphate Transaminase (GF6PTA), EC 2.6.1.16
   D-Fructose 6-phosphate + L-glutamine => D-Glucosamine 6-phosphate + L-glutamate  (cytosol)
   Genes: 1116079.3.4288.peg

7. UDP-N-acetyl-D-glucosamine 2-epimerase (Hydrolysis) (UAG2EMA), EC 3.2.1.183, 5.1.3.14, 5.1.3.7
   H2O + UDP-N-acetyl-alpha-D-glucosamine(2-) <=> N-acetyl-D-mannosamine + H+ + UDP  (cytosol)
   Genes: ECP030229310_RS22795

8. UDP-N-Acetylglucosamine Diphosphorylase (UAGDP), EC 2.7.7.23
   N-Acetyl-D-glucosamine 1-phosphate + H+ + UTP => Diphosphate + UDP-N-acetyl-alpha-D-glucosamine(2-)  (cytosol)
   Genes: 1116079.3.4289_5_4.peg

9. UDP-N-acetylglucosamine 2-epimerase (UAG2E), EC 5.1.3.14
   UDP-N-acetyl-alpha-D-glucosamine(2-) <=> UDP-N-acetyl-D-mannosamine  (cytosol)
   Genes: ECP030229310_RS22795

10. UDP-N-acetyl-D-mannosamine oxidoreductase (UACMAMO), EC 1.1.1.336
   H2O + 2 NAD+ + UDP-N-acetyl-D-mannosamine => 3 H+ + 2 NADH + UDP-N-acetyl-D-mannosaminouronate  (cytosol)
   Genes: ECP030229310_RS22800

11. UDP-N-Acetylglucosamine 4-Epimerase (UAG4E), EC 5.1.3.7
   UDP-N-acetyl-alpha-D-glucosamine(2-) <=> UDP-N-acetyl-D-galactosamine(2-)  (cytosol)
   Genes: ECP030229310_RS06475 or ECP030229310_RS06475

12. UDP-N-acetylglucosamine acyltransferase (UAGAAT), EC 2.3.1.129
   (R)-3-Hydroxytetradecanoyl-[acyl-carrier protein] + UDP-N-acetyl-alpha-D-glucosamine(2-) <=> acyl carrier protein + UDP-3-O-(3-hydroxytetradecanoyl)-N-acetylglucosamine  (cytosol)
   Genes: ECP030229310_RS03610

13. UDP-N-acetylglucosamine 1-carboxyvinyltransferase (EC 2.5.1.7) (UAGCVT_r)
   Phosphoenolpyruvate + UDP-N-acetyl-alpha-D-glucosamine(2-) <=> phosphate + UDP-N-acetyl-3-O-(1-carboxyvinyl)-D-glucosamine  (cytosol)
   Genes: ECP030229310_RS19940